Organism: Mus musculus
Category: Metabolite Pathway / Metabolic
Propagated by homology from PW015973

Description:
Phosphatidylethanolamines (PE) are a class of phospholipids that incorporate a phosphoric acid headgroup into a diacylglycerol backbone. They are the second most abundant phospholipid in eukaryotic cell membranes, and contrary to phosphatidylcholine, it is concentrated with phosphatidylserine in the cell membrane's inner leaflet. In the visualization, all enzymes that are dark green in colour are membrane-localized. The first pathway synthesizes phosphatidylethanolamine from ethanolamine via the Kennedy pathway. First, the cytosol-localized enzyme choline/ethanolamine kinase catalyzes the conversion of choline into phosphocholine. Second, choline-phosphate cytidylyltransferase, localized to the endoplasmic reticulum membrane, catalyzes the conversion of phosphocholine to CDP-choline. Last, choline/ethanolaminephosphotransferase catalyzes phosphatidylcholine biosynthesis from CDP-choline. It requires either magnesium or manganese ions as cofactors. Phosphatidylethanolamine is also synthesized from phosphatidylserine at the mitochondrial inner membrane by phosphatidylserine decarboxylase. Phosphatidylserine, itself, is synthesized using a base-exchange reaction with phosphatidylcholine. This reaction is catalyzed by phosphatidylserine synthase which is located in the endoplasmic reticulum membrane.

Steps:
1. Ethanolamine + Adenosine triphosphate => Adenosine diphosphate + Hydrogen Ion + O-Phosphoethanolamine; catalyst: Choline kinase alpha (Chka); EC 2.7.1.82
2. Cytidine triphosphate + O-Phosphoethanolamine => CDP-Ethanolamine + Pyrophosphate; catalyst: Ethanolamine-phosphate cytidylyltransferase (Pcyt2); EC 2.7.7.14
3. DG(14:1(9Z)/20:3(8Z,11Z,14Z)/0:0) + CDP-Ethanolamine => Cytidine monophosphate + PE(14:1(9Z)/20:3(8Z,11Z,14Z)); catalyst: Choline/ethanolaminephosphotransferase 1 (Cept1)
4. Transport: PE(14:1(9Z)/20:3(8Z,11Z,14Z)) [Endoplasmic Reticulum Membrane] => PE(14:1(9Z)/20:3(8Z,11Z,14Z)) [Mitochondrial Inner Membrane]
5. L-Serine + PC(14:1(9Z)/20:3(8Z,11Z,14Z)) => Choline + PS(14:1(9Z)/20:3(8Z,11Z,14Z)); catalyst: Phosphatidylserine synthase 1 (Ptdss1); EC 2.7.8.-
6. Transport: PS(14:1(9Z)/20:3(8Z,11Z,14Z)) [Endoplasmic Reticulum Membrane] => PS(14:1(9Z)/20:3(8Z,11Z,14Z)) [Mitochondrial Inner Membrane]
7. PS(14:1(9Z)/20:3(8Z,11Z,14Z)) => PE(14:1(9Z)/20:3(8Z,11Z,14Z)) + Carbon dioxide; catalyst: Phosphatidylserine decarboxylase proenzyme, mitochondrial (Pisd)

Linked pathways:
Phosphatidylcholine Biosynthesis via PC(14:1(9Z)/20:3(8Z,11Z,14Z))

Proteins:
Phosphatidylserine synthase 1 (Ptdss1, Q99LH2); Ethanolamine-phosphate cytidylyltransferase (Pcyt2, Q922E4); Choline kinase alpha (Chka, O54804); Choline/ethanolaminephosphotransferase 1 (Cept1, Q8BGS7); Phosphatidylserine decarboxylase proenzyme, mitochondrial (Pisd, Q8BSF4)

Metabolites:
Adenosine diphosphate; Adenosine triphosphate; CDP-Ethanolamine; Carbon dioxide; Choline; Cytidine monophosphate; Cytidine triphosphate; DG(14:1(9Z)/20:3(8Z,11Z,14Z)/0:0); Ethanolamine; Hydrogen Ion; L-Serine; O-Phosphoethanolamine; PC(14:1(9Z)/20:3(8Z,11Z,14Z)); PE(14:1(9Z)/20:3(8Z,11Z,14Z)); PS(14:1(9Z)/20:3(8Z,11Z,14Z)); Pyrophosphate

References:
PMID 19468303, PMID 15489334, PMID 15161093, PMID 21183079, PMID 10432300, PMID 16141072, PMID 6862014

Pathway: Phosphatidylethanolamine Biosynthesis PE(14:1(9Z)/20:3(8Z,11Z,14Z)) (SMP0071327, PW072343)